AGORA2 Klebsiella pneumoniae UHKPC45: Tyrosine metabolism
Organism: Klebsiella pneumoniae UHKPC45
22 reactions and 54 genes.
Reactions are grouped by the subsystem they have in other AGORA2 strains.

1. 3, 4-Dihydroxyphenylethyleneglycol:NAD+ Oxidoreductase, EC 1.1.1.1
   3,4-Dihydroxymandelaldehyde + H+ + NADH <=> 3,4-Dihydroxyphenylethyleneglycol + NAD+  (cytoplasm)
   Genes: WP_004151164.1 or Y972_RS23840 or WP_004151427.1 or WP_020314595.1 or Y972_RS13625 or Y972_RS0126450 or Y972_RS09710 or WP_004151585.1 or Y972_RS12865 or WP_002886990.1 or WP_002901714.1 or WP_002901258.1

2. 3-Hydroxyphenylacetate,NADH:oxygen oxidoreductase (3-hydroxylating), EC 1.14.13.3
   3-Hydroxyphenylacetate + H+ + NADH + O2 => (3,4-dihydroxyphenyl)acetate + H2O + NAD+  (cytoplasm)
   Genes: Y972_RS09285 or WP_002887467.1

3. 3,4-dihydroxyphenylacetate 2,3-dioxygenase, EC 1.13.11.15
   (3,4-dihydroxyphenyl)acetate + O2 => 5-Carboxymethyl-2-hydroxymuconate semialdehyde + H+  (cytoplasm)
   Genes: Y972_RS09255 or WP_002887492.1 or WP_002887492.1 or Y972_RS09255

4. 4 carboxy 2 hydroxymuconate 6 semialdehyde dehydrogenase, EC 1.1.1.312
   5-Carboxymethyl-2-hydroxymuconate semialdehyde + H2O + NAD+ => 5-Carboxymethyl-2-hydroxymuconate + 2 H+ + NADH  (cytoplasm)
   Genes: WP_002887494.1 or Y972_RS09250

5. 5 carboxymethyl 2 hydroxymuconate delta isomerase, EC 5.3.3.10
   5-Carboxymethyl-2-hydroxymuconate <=> 5-Carboxy-2-oxohept-3-enedioate  (cytoplasm)
   Genes: Y972_RS09260

6. 5 carboxy 2 oxohept 3 enedioate decarboxylation, EC 4.1.1.68
   5-Carboxy-2-oxohept-3-enedioate + H+ => 2-Hydroxyhepta-2-4-dienedioate + CO2  (cytoplasm)
   Genes: Y972_RS09240 or Y972_RS09245

7. 2-hydroxyhepta-2,4-diene-1,7-dioate isomerase, EC 4.1.1.68
   2-Hydroxyhepta-2-4-dienedioate <=> 2-Oxohept-3-ene-1,7-dioate  (cytoplasm)
   Genes: WP_002887498.1 or WP_002887500.1 or Y972_RS09245 or Y972_RS09240

8. 2-oxo-hept-3-ene-1,7-dioate hydratase, EC 4.2.1.-
   2-Oxohept-3-ene-1,7-dioate + H2O => 2,4-Dihydroxyhept-2-enedioate  (cytoplasm)
   Genes: WP_002887487.1 or Y972_RS09265

9. 2,4-dihydroxyhept-2-ene-1,7-dioic acid aldolase, EC 4.1.2.52
   2,4-Dihydroxyhept-2-enedioate => Pyruvate + Succinic semialdehyde  (cytoplasm)
   Genes: Y972_RS09270

10. Dopachrome Tautomerase, EC 5.3.3.12
   L-dopachromate <=> 5,6-dihydroxyindole-2-carboxylate  (cytoplasm)
   Genes: Y972_RS12760

11. Arogenate dehydrogenase (NAD+), EC 1.3.1.43
   L-Arogenate + NAD+ <=> CO2 + NADH + L-tyrosine  (cytoplasm)
   Genes: 1284819.3.5445_10_23.peg

12. 2-iminoacetate synthase
   S-Adenosyl-L-methionine + NADPH + L-tyrosine <=> 5-Deoxyadenosine + H+ + Iminoglycine + L-methionine + NADP+ + p-Cresol  (cytoplasm)
   Genes: 1284819.3.3513.peg

13. Tyrosine Transaminase, EC 2.6.1.1, 2.6.1.5, 2.6.1.57, 2.6.1.9
   2-Oxoglutarate + L-tyrosine <=> 3-(4-hydroxyphenyl)pyruvate + L-glutamate  (cytoplasm)
   Genes: 1284819.3.1910_16.peg or 1284819.3.1914_21.peg or 1284819.3.2109_16.peg or 1284819.3.2673_21.peg or 1284819.3.2691_21.peg or 1284819.3.3358_21.peg or 1284819.3.4259_21.peg or 1284819.3.4260_21.peg or 1284819.3.4411_20.peg or 1284819.3.4652_21.peg or 1284819.3.5029_21.peg

14. 4-Hydroxyphenylpyruvate:Oxygen Oxidoreductase, EC 1.13.11.27
   3-(4-hydroxyphenyl)pyruvate + O2 => CO2 + homogentisate  (cytoplasm)
   Genes: Y972_RS22590 or WP_004151843.1 or Y972_RS22590 or WP_004151843.1

15. 4-Hydroxyphenylpyruvate:oxygen oxidoreductase (decarboxylating)
   2 3-(4-hydroxyphenyl)pyruvate + O2 => 2 4-hydroxyphenylacetate + 2 CO2  (cytoplasm)
   Genes: WP_002896406.1

16. 4-hydroxyphenylacetate,nadh[c]:oxygen oxidoreductase (3-hydroxylating), EC 1.14.13.3
   4-hydroxyphenylacetate + H+ + NADH + O2 => (3,4-dihydroxyphenyl)acetate + H2O + NAD+  (cytoplasm)
   Genes: Y972_RS09285 or WP_002887467.1

17. 3-Maleylpyruvate cis-trans-isomerase
   Maleylpyruvate <=> 3-Fumarylpyruvate  (cytoplasm)
   Genes: WP_002920140.1 or WP_002891856.1

18. prephenate dehydrogenase, EC 1.3.1.12
   NAD+ + Prephenate => 3-(4-hydroxyphenyl)pyruvate + CO2 + NADH  (cytoplasm)
   Genes: 1284819.3.5445_10_23.peg

19. PrephenateNADP+ oxidoreductase(decarboxylating), EC 1.3.1.13
   NADP+ + Prephenate => 3-(4-hydroxyphenyl)pyruvate + CO2 + NADPH  (cytoplasm)
   Genes: Y972_RS18475

20. ATP:[protein]-L-tyrosine O-phosphotransferase (receptor-type)
   ATP + H+ + Protein tyrosine <=> Protein Tyrosine Phosphate + ADP  (cytoplasm)
   Genes: WP_004150925.1 or WP_002888340.1 or WP_004141189.1 or WP_002906026.1 or WP_004152838.1 or WP_002917727.1

21. Catechol O-Methyltransferase, EC 2.1.1.6
   S-Adenosyl-L-methionine + Tyramine => N-methyltyraminium + S-Adenosyl-L-homocysteine + H+  (cytoplasm)
   Genes: Y972_RS17110

22. Tyramine:Oxygen Oxidoreductase (Deaminating) (Flavin-Containing) (Cytosol), EC 1.4.3.21, 1.4.3.4, 1.4.9.2, 1.4.99.4
   H2O + O2 + Tyramine => (4-hydroxyphenyl)acetaldehyde + Hydrogen peroxide + Ammonium  (cytoplasm)
   Genes: Y972_RS25655